Path2Models BMID000000140609: genome-scale metabolic model of Corynebacterium kroppenstedtii (strain DSM 44385 / CCUG 35717)
Generated automatically from KEGG and MetaCyc with the SuBliMinaL Toolbox for the Path2Models project (PMID 24180668). The file also holds 1478 placeholder transport steps without genes, one for each metabolite, which are not listed.

The model has 1496 reactions, 2894 metabolites and 1112 genes. Metabolites by compartment: intracellular 1431, extracellular 1430, biomass 33.
The model assigns no subsystems; reactions are grouped by the KEGG pathway of their KEGG reaction, so a group may be only a fragment of its pathway. Arrows are two-way because the pipeline did not curate directions.

Subsystems (reactions, genes):
- Reactions with no subsystem: 564, 354
- Purine metabolism: 80, 107
- Porphyrin and chlorophyll metabolism: 54, 61
- Pyrimidine metabolism: 51, 71
- Arginine and proline metabolism: 41, 50
- Pyruvate metabolism: 40, 57
- Glycolysis / Gluconeogenesis: 37, 60
- Glycine, serine and threonine metabolism: 33, 53
- Cysteine and methionine metabolism: 33, 42
- Phenylalanine, tyrosine and tryptophan biosynthesis: 29, 39
- Amino sugar and nucleotide sugar metabolism: 28, 45
- Carbon fixation pathways in prokaryotes: 27, 53
- Fatty acid degradation: 27, 22
- Alanine, aspartate and glutamate metabolism: 27, 46
- One carbon pool by folate: 27, 25
- Aminoacyl-tRNA biosynthesis: 26, 47
- Valine, leucine and isoleucine degradation: 24, 23
- Valine, leucine and isoleucine biosynthesis: 24, 22
- Citrate cycle (TCA cycle): 23, 33
- Starch and sucrose metabolism: 23, 30
- Glyoxylate and dicarboxylate metabolism: 23, 32
- Folate biosynthesis: 23, 19
- Methane metabolism: 22, 46
- Carbon fixation in photosynthetic organisms: 20, 27
- Pentose phosphate pathway: 20, 28
- Fatty acid elongation: 20, 14
- Butanoate metabolism: 19, 34
- Pantothenate and CoA biosynthesis: 19, 26
- Nicotinate and nicotinamide metabolism: 18, 15
- Galactose metabolism: 16, 17
- Terpenoid backbone biosynthesis: 16, 23
- Lysine biosynthesis: 16, 26
- Peptidoglycan biosynthesis: 16, 22
- Ubiquinone and other terpenoid-quinone biosynthesis: 15, 16
- Phenylalanine metabolism: 15, 20
- Fructose and mannose metabolism: 14, 20
- Glutathione metabolism: 13, 12
- Sulfur metabolism: 13, 18
- Glycerophospholipid metabolism: 13, 20
- Riboflavin metabolism: 13, 13
- Propanoate metabolism: 12, 18
- Histidine metabolism: 11, 21
- Selenocompound metabolism: 11, 13
- Fatty acid biosynthesis: 10, 11
- Benzoate degradation: 10, 12
- Cyanoamino acid metabolism: 10, 9
- Thiamine metabolism: 10, 10
- Biotin metabolism: 10, 10
- Glycerolipid metabolism: 9, 13
- Vitamin B6 metabolism: 9, 7
- Carotenoid biosynthesis: 9, 3
- Tryptophan metabolism: 8, 12
- Nitrogen metabolism: 8, 14
- Streptomycin biosynthesis: 8, 16
- Biosynthesis of unsaturated fatty acids: 7, 5
- Tyrosine metabolism: 7, 9
- D-Glutamine and D-glutamate metabolism: 7, 18
- alpha-Linolenic acid metabolism: 7, 8
- Lysine degradation: 6, 12
- Taurine and hypotaurine metabolism: 6, 10
- Lipoic acid metabolism: 6, 6
- Steroid degradation: 6, 1
- Inositol phosphate metabolism: 5, 9
- C5-Branched dibasic acid metabolism: 5, 11
- beta-Alanine metabolism: 5, 7
- Polyketide sugar unit biosynthesis: 4, 8
- Polycyclic aromatic hydrocarbon degradation: 4, 2
- Pentose and glucuronate interconversions: 3, 6
- Aminobenzoate degradation: 3, 5
- Biosynthesis of siderophore group nonribosomal peptides: 3, 5
- Glucosinolate biosynthesis: 3, 3
- Geraniol degradation: 3, 3
- Butirosin and neomycin biosynthesis: 3, 3
- Arachidonic acid metabolism: 3, 3
- Xylene degradation: 3, 1
- Styrene degradation: 3, 1
- Synthesis and degradation of ketone bodies: 2, 4
- Novobiocin biosynthesis: 2, 5
- Isoquinoline alkaloid biosynthesis: 2, 3
- Tropane, piperidine and pyridine alkaloid biosynthesis: 2, 7
- Caprolactam degradation: 2, 7
- D-Alanine metabolism: 2, 4
- Limonene and pinene degradation: 2, 2
- Phenylpropanoid biosynthesis: 2, 1
- Dioxin degradation: 2, 1
- Ascorbate and aldarate metabolism: 1, 2
- Atrazine degradation: 1, 4
- Benzoxazinoid biosynthesis: 1, 3
- Biosynthesis of vancomycin group antibiotics: 1, 2
- Tetracycline biosynthesis: 1, 2
- Aflatoxin biosynthesis: 1, 2
- Biosynthesis of type II polyketide products: 1, 1
- Zeatin biosynthesis: 1, 1
- Lipopolysaccharide biosynthesis: 1, 2
- N-Glycan biosynthesis: 1, 1
- Steroid hormone biosynthesis: 1, 1
- Phosphonate and phosphinate metabolism: 1, 1
- Biosynthesis of ansamycins: 1, 1
- Retinol metabolism: 1, 2
- Toluene degradation: 1, 1

Biomass reaction BIOMASS_REACTION: glycine + L-tyrosine zwitterion + L-aspartate(1-) + L-lysinium(1+) + L-threonine zwitterion + L-isoleucine zwitterion + L-leucine zwitterion + L-valine zwitterion + L-argininium(1+) + L-asparagine zwitterion + glutamate(1-) + L-glutamine zwitterion + L-proline + L-histidine zwitterion + L-alanine zwitterion + L-serine + L-cysteine zwitterion + L-methionine zwitterion + L-phenylalanine + L-tryptophan zwitterion + AMP + GMP(3-) + CMP + UMP(2-) + dAMP + dGMP(2-) + dCMP(2-) + dTMP + glycogen + ATP => ADP + phosphate + biomass